One subsystem of SRR9274651.asm1 (Gibbons-Lab/2021_microbiome_course_data), a genome-scale metabolic model of an organism or community that the file does not name: 9 reactions and 1 gene.
The model file names no subsystems; reactions are grouped by the subsystem or pathway that their identifiers have in BiGG, VMH, KEGG or MetaCyc, so a group may be only a fragment of its pathway.

1. CHOLINE-SULFATASE-RXN, EC 3.1.6.6
   Choline sulfate + H2O -> Choline + H+ + Sulfate  (cytosol)

2. Creatinase
   Creatine cytosol + H2O -> Sarcosine + Urea  (cytosol)

3. Dimethylglycine dehydrogenase
   N,N-Dimethylglycine + H2O + Nicotinamide adenine dinucleotide <-> Formaldehyde + H+ + Nicotinamide adenine dinucleotide - reduced + Sarcosine  (cytosol)

4. Sarcosine oxidase  tetrahydrofolate dependent
   O2 + Sarcosine + 5,6,7,8-Tetrahydrofolate -> Glycine + Hydrogen peroxide + 5,10-Methylenetetrahydrofolate  (cytosol)

5. Carnitine 3 dehydrogenase
   L-Carnitine + Nicotinamide adenine dinucleotide -> 3 dehydrocarnitine + H+ + Nicotinamide adenine dinucleotide - reduced  (cytosol)

6. 3 oxoacid CoA transferase  Succinyl CoA dehydrocarnitine
   3 dehydrocarnitine + Succinyl-CoA -> 3 dehydrocarnitine coenzyme A + Succinate  (cytosol)

7. Glycine betaine CoA C acetyltransferase
   Coenzyme A + 3 dehydrocarnitine coenzyme A <-> Acetyl-CoA + Glycine betaine coenzyme A  (cytosol)

8. Glycine betaine CoA thioesterase
   Glycine betaine coenzyme A + H2O -> Coenzyme A + Glycine betaine + H+  (cytosol)

9. Glycine betaine demethylase
   Glycine betaine + H2O + O2 -> N,N-Dimethylglycine + Formaldehyde + Hydrogen peroxide  (cytosol)
   Genes: k141_8_10

Subsystem: Alternate Carbon and Nitrogen source, Amines and Polyamines Metabolism